One subsystem of Generic genome-scale metabolic model of Homo sapiens (saracardoso/Metabolic_Models), a genome-scale metabolic model of Homo sapiens: 106 reactions and 109 genes.

reaction | equation | compartment | EC | gene rule | PMID
HMR_3940 | O2 + phenylalanine + tetrahydrobiopterin → dihydrobiopterin + H2O + tyrosine | cytosol | 1.14.16.1 | PAH | 3298976, 4074362
L-Tyrosine, Tetrahydrobiopterin:Oxygen Oxidoreductase (3-Hydroxylating) | O2 + tetrahydrobiopterin + tyrosine → dihydrobiopterin + H2O + L-dopa | cytosol | 1.14.16.2 | TH | -
HMR_6730 | L-dopa + SAM → 3-O-methyldopa + H+ + SAH | cytosol | 2.1.1.6 | COMT or LRRC51 or TOMT | 12075857
HMR_6731 | H+ + L-dopa → CO2 + dopamine | cytosol | 4.1.1.28 | DDC | -
HMR_6734 | H2O + salsolinol ⇌ acetaldehyde + dopamine | cytosol | - | - | 8891913, 10556560, 8891913, 10556560, 8891913, 10556560
HMR_6765 | 3-methoxytyramine + acetaldehyde ⇌ H2O + N-methylsalsolinol | cytosol | - | - | 8891913, 10556560, 8891913, 8891913, 10556560, 10556560
HMR_6738 | H2O + salsolinol-1-carboxylate ⇌ dopamine + pyruvate | cytosol | - | - | 10556560, 10556560, 8891914, 8891914, 8891914, 10556560
HMR_6741 | ascorbate + dopamine + O2 → dehydroascorbic acid + H2O + noradrenaline | cytosol | 1.14.17.1 | DBH | -
HMR_6742 | 4,6,7-trihydroxy-1,2,3,4-tetrahydroisoquinoline + H2O ⇌ formaldehyde + noradrenaline | cytosol | - | - | 8891913
HMR_6807 | 6,7-dihydroxy-1,2,3,4-tetrahydroisoquinoline + H2O ⇌ dopamine + formaldehyde | cytosol | - | - | 8891913
HMR_6758 | dopamine + H2O + O2 → 3,4-dihydroxyphenylacetaldehyde + H+ + H2O2 + NH3 | cytosol | 1.4.3.4, 1.4.3.6, 1.4.3.21, 1.4.3.22 | AOC1 or MAOB or AOC3 or AOC2 or MAOA | -
HMR_6760 | 3,4-dihydroxyphenylacetaldehyde + H2O + NAD+ → 3,4-dihydroxyphenylacetate + 2 H+ + NADH | cytosol | 1.2.1.5 | ALDH3B1 or ALDH3A1 or ALDH3B2 or ALDH1A3 | -
HMR_6762 | 3,4-dihydroxyphenylacetate + SAM → H+ + homovanillate + SAH | cytosol | 2.1.1.6 | COMT or LRRC51 or TOMT | -
HMR_6761 | 3,4-dihydroxyphenylacetaldehyde + H2O + NADP+ → 3,4-dihydroxyphenylacetate + 2 H+ + NADPH | cytosol | 1.2.1.5 | ALDH3B1 or ALDH3A1 or ALDH3B2 or ALDH1A3 | -
HMR_6763 | dopamine + SAM → 3-methoxytyramine + H+ + SAH | cytosol | 2.1.1.6 | COMT or LRRC51 or TOMT | -
HMR_6764 | 3-methoxytyramine + H2O + O2 → 3-methoxy-4-hydroxyphenylacetaldehyde + H+ + H2O2 + NH3 | cytosol | 1.4.3.4 | MAOB or MAOA | -
HMR_6766 | 3-methoxy-4-hydroxyphenylacetaldehyde + H2O + NAD+ → 2 H+ + homovanillate + NADH | cytosol | 1.2.1.5 | ALDH3B1 or ALDH3A1 or ALDH3B2 or ALDH1A3 | 17379813, 18621017
HMR_6767 | 3-methoxy-4-hydroxyphenylacetaldehyde + H2O + NADP+ → 2 H+ + homovanillate + NADPH | cytosol | 1.2.1.5 | ALDH3B1 or ALDH3A1 or ALDH3B2 or ALDH1A3 | 1898068
HMR_6808 | dopamine + H2O2 → dopamine-O-quinone + 2 H2O | cytosol | 1.11.1.7 | PRDX6 or EPX or PXDN or PXDNL or LPO | 9164836
HMR_6811 | 5-S-glutathionyl-dopamine ⇌ dopamine-O-quinone + GSH | cytosol | 2.5.1.18 | MGST1 or GSTO2 or GSTP1 or MGST2 or GSTT2 or GSTZ1 or GSTT2B or GSTM1 or GSTM5 or GSTM3 or MGST3 or GSTO1 or HPGDS or GSTM4 or GSTA4 or GSTA3 or GSTA5 or GSTK1 or GSTM2 or GSTA1 or GSTA2 | 9164836, 10903891
HMR_6813 | dopamine-O-quinone + H2O2 → dopaminochrome + H+ + 2 H2O | cytosol | 1.11.1.7, 1.11.1.8, 1.11.2.2 | MPO or TPO or PRDX6 or EPX or LPO | -
HMR_6817 | dopaminochrome + H+ + NADPH ⇌ leukoaminochrome + NADP+ | cytosol | 1.6.5.5 | CRYZ | 9164836
HMR_6883 | 5-S-glutathionyl-L-dopa ⇌ GSH + L-dopaquinone | cytosol | 2.5.1.18 | MGST1 or GSTO2 or GSTP1 or MGST2 or GSTT2 or GSTZ1 or GSTT2B or GSTM1 or GSTM5 or GSTM3 or MGST3 or GSTO1 or HPGDS or GSTM4 or GSTA4 or GSTA3 or GSTA5 or GSTK1 or GSTM2 or GSTA1 or GSTA2 | 10903891, 10903891, 10903891, 10903891
HMR_6875 | 2-carboxy-2,3-dihydro-5,6-dihydroxyindole + H+ ⇌ L-dopaquinone | cytosol | - | - | 11744399
HMR 6876 | 2-carboxy-2,3-dihydro-5,6-dihydroxyindole + L-dopaquinone ⇌ L-dopa + L-dopachrome | cytosol | - | - | 11744399
HMR_6888 | L-dopachrome → 5,6-dihydroxyindole-2-carboxylate | cytosol | 5.3.3.12 | DCT | -
HMR_6877 | 5-S-cysteinyldopa ⇌ cysteine + L-dopaquinone | cytosol | - | - | 8931873, 8819121, 8819121, 8931873, 8819121, 8931873
HMR_6743 | noradrenaline + SAM → adrenaline + H+ + SAH | cytosol | 2.1.1.28 | PNMT | -
HMR_6745 | adrenaline + H2O + O2 → 3,4-dihydroxymandelaldehyde + H2O2 + methylamine | cytosol | 1.4.3.4 | MAOB or MAOA | -
HMR_6753 | 3,4-dihydroxymandelaldehyde + H2O + NAD+ → 3,4-dihydroxymandelate + 2 H+ + NADH | cytosol | 1.2.1.5 | ALDH3B1 or ALDH3A1 or ALDH3B2 or ALDH1A3 | 10424772, 11958479, 3466164
Catechol O-Methyltransferase | 3,4-dihydroxymandelate + SAM ⇌ H+ + SAH + vanillylmandelate | cytosol | 2.1.1.6 | COMT or LRRC51 or TOMT | -
HMR_6754 | 3,4-dihydroxymandelaldehyde + H2O + NADP+ → 3,4-dihydroxymandelate + 2 H+ + NADPH | cytosol | 1.2.1.5 | ALDH3B1 or ALDH3A1 or ALDH3B2 or ALDH1A3 | 11790142, 12604221
HMR_6756 | 3,4-dihydroxymandelaldehyde + H+ + NADH ⇌ 3,4-dihydroxyphenylethyleneglycol + NAD+ | cytosol | 1.1.1.1 | ADHFE1 or ADH6 or ADH1A or ADH7 or ADH1B or ADH5 or ADH4 or ADH1C | -
HMR_6746 | adrenaline + SAM → H+ + L-metanephrine + SAH | cytosol | 2.1.1.6 | COMT or LRRC51 or TOMT | -
L-Metanephrine:Oxygen Oxidoreductase (Deaminating) (Flavin-Containing) | H2O + L-metanephrine + O2 → 3-methoxy-4-hydroxyphenylglycolaldehyde + H2O2 + methylamine | cytosol | 1.4.3.4 | MAOB or MAOA | -
HMR_6748 | 3-methoxy-4-hydroxyphenylglycolaldehyde + H2O + NAD+ → 2 H+ + NADH + vanillylmandelate | cytosol | 1.2.1.5 | ALDH3B1 or ALDH3A1 or ALDH3B2 or ALDH1A3 | 17379813, 18621017
HMR_6749 | 3-methoxy-4-hydroxyphenylglycolaldehyde + H2O + NADP+ → 2 H+ + NADPH + vanillylmandelate | cytosol | 1.2.1.5 | ALDH3B1 or ALDH3A1 or ALDH3B2 or ALDH1A3 | 17379813, 18621017
HMR_6750 | noradrenaline + SAM → H+ + normetanephrine + SAH | cytosol | 2.1.1.6 | COMT or LRRC51 or TOMT | -
HMR_6751 | H2O + normetanephrine + O2 → 3-methoxy-4-hydroxyphenylglycolaldehyde + H+ + H2O2 + NH3 | cytosol | 1.4.3.4 | MAOB or MAOA | -
HMR_6752 | H2O + noradrenaline + O2 → 3,4-dihydroxymandelaldehyde + H+ + H2O2 + NH3 | cytosol | 1.4.3.4 | MAOB or MAOA | -
L-Tyrosine:Oxygen Oxidoreductase | 2 H+ + O2 + tyrosine → H2O + L-dopa | cytosol | 1.14.18.1 | TYR | -
HMR_6768 | AKG + tyrosine → 4-hydroxyphenylpyruvate + glutamate | cytosol | 2.6.1.1, 2.6.1.5, 2.6.1.57 | GOT1 or GOT2 or TAT | 15865, 3207426, 4396841, 7719646, 7999802
HMR_6772 | 4-hydroxyphenylpyruvate + O2 → CO2 + homogentisate | cytosol | 1.13.11.27 | HPD | 2014797, 3037254, 4627454
HMR_6774 | homogentisate + O2 → 4-maleylacetoacetate + H+ | cytosol | 1.13.11.5 | HGD | 7705358, 9244427
HMR_6776 | 4-maleylacetoacetate → fumarylacetoacetate | cytosol | 5.2.1.2 | GSTZ1 | -
HMR_6778 | fumarylacetoacetate + H2O → acetoacetate + fumarate + H+ | cytosol | 3.7.1.2 | FAH | 8364576
(R)-4-Hydroxyphenyllactate Dehydrogenase | 4-hydroxyphenylpyruvate + H+ + NADH → 4-hydroxyphenyllactate + NAD+ | cytosol | 1.1.1.222, 1.1.1.237 | - | -
HMR_6783 | 4-hydroxyphenyllactate → 4-coumarate + H2O | cytosol | - | - | -
HMR_6784 | 4-coumarate + ATP + CoA → 4-coumaroyl-CoA + AMP + PPi | cytosol | 6.2.1.12 | - | -
HMR 6785 | 4-coumaroyl-CoA + CoA + H2O + NAD+ → 4-hydroxybenzoyl-CoA + acetyl-CoA + H+ + NADH | cytosol | - | - | -
4-Hydroxybenzoyl Coenzyme A Hydrolase | 4-hydroxybenzoyl-CoA + H2O → 4-hydroxybenzoate + CoA + H+ | cytosol | 3.1.2.23 | - | -
HMR_4222 | 4-hydroxy-2-quinolinecarboxylic acid + glutamate + H2O ⇌ AKG + kynurenine | cytosol | 2.6.1.7 | AADAT or KYAT3 or KYAT1 | 10756023, 10756023
HMR_4244 | 3-hydroxy-L-kynurenine + AKG → 4-(2-amino-3-hydroxyphenyl)-2,4-dioxobutanoate + glutamate | cytosol | 2.6.1.7 | AADAT or KYAT3 or KYAT1 | 1017797
HMR_4245 | 4-(2-amino-3-hydroxyphenyl)-2,4-dioxobutanoate → H2O + xanthurenate | cytosol | - | - | 18124509, 6027578
HMR_4246 | 3-hydroxy-L-kynurenine + AKG ⇌ glutamate + H2O + xanthurenate | cytosol | 2.6.1.7 | AADAT or KYAT3 or KYAT1 | 10559215, 8908429
HMR_6725 | AKG + phenylalanine ⇌ glutamate + phenylpyruvate | cytosol | 2.6.1.1, 2.6.1.5, 2.6.1.57 | GOT1 or GOT2 or TAT | -
HMR_6726 | O2 + phenylpyruvate → 2-hydroxyphenylacetate + CO2 | cytosol | 1.13.11.27 | HPD | -
HMR_4220 | 3-hydroxy-L-kynurenine + H2O + NADP+ ⇌ H+ + kynurenine + NADPH + O2 | cytosol | 1.14.13.9 | KMO | -
HMR_4224 | H2O + kynurenine → alanine + anthranilate + H+ | cytosol | 3.7.1.3 | KYNU | 12850267, 2243296, 2732805, 377059, 501446, 6027578, 6466295
HMR_6720 | 2 H+ + kynurenine + UDP-glucuronate → 3-hydroxykynurenine-O-beta-D-glucoside + UDP | cytosol | - | - | -
HMR_6721 | 3-hydroxykynurenine-O-beta-D-glucoside + NADH → 4-(2-amino-3-hydroxyphenyl)-4-oxobutanoic acid-O-glucoside + NAD+ + NH3 | cytosol | 3.5.4.- | - | 10409626
HMR_6770 | H2O + O2 + tyrosine → 4-hydroxyphenylpyruvate + H+ + H2O2 + NH3 | cytosol | 1.4.3.2 | IL4I1 | 15865, 3207426, 4396841, 7719646, 7999802
HMR_6787 | H+ + tyrosine → CO2 + tyramine | cytosol | 4.1.1.28 | DDC | -
HMR_6789 | H2O + O2 + tyramine → 4-hydroxyphenylacetaldehyde + H+ + H2O2 + NH3 | cytosol | 1.4.3.4, 1.4.3.21 | AOC1 or MAOB or AOC3 or AOC2 or MAOA | -
HMR_6790 | 4-hydroxyphenylacetaldehyde + H2O + NAD+ → 4-hydroxyphenylacetate + 2 H+ + NADH | cytosol | 1.2.1.5 | ALDH3B1 or ALDH3A1 or ALDH3B2 or ALDH1A3 | -
HMR_6791 | 4-hydroxyphenylacetaldehyde + H2O + NADP+ → 4-hydroxyphenylacetate + 2 H+ + NADPH | cytosol | 1.2.1.5 | ALDH3B1 or ALDH3A1 or ALDH3B2 or ALDH1A3 | -
L-Tyrosine, L-Dopa:Oxygen Oxidoreductase | O2 + tyrosine → H2O + L-dopaquinone | cytosol | 1.14.18.1 | TYR | -
HMR_4214 | O2 + tryptophan → L-formylkynurenine | cytosol | 1.13.11.11, 1.13.11.52 | IDO1 or TDO2 or IDO2 | 10564724, 446865, 7514170
HMR_4216 | H2O + L-formylkynurenine → formate + H+ + kynurenine | cytosol | 3.5.1.49, 3.5.1.9 | AFMID | -
HMR_4218 | H2O + L-formylkynurenine → alanine + formylanthranilate + H+ | cytosol | 3.7.1.3 | KYNU | 11354681, 162555, 17334708, 1772066
HMR_4219 | formylanthranilate + H2O → anthranilate + formate + H+ | cytosol | 3.5.1.9 | AFMID | 4140137, 4190298
HMR_4225 | 3-hydroxy-L-kynurenine + H2O → 3-hydroxyanthranilate + alanine | cytosol | 3.7.1.3 | KYNU | -
HMR_4231 | 2-amino-3-carboxymuconate semialdehyde + H+ → 2-aminomuconate semialdehyde + CO2 | cytosol | 4.1.1.45 | ACMSD | 12140278
HMR_4232 | 2-aminomuconate semialdehyde ⇌ H+ + H2O + picolinic acid | cytosol | - | - | 9291104
HMR_4233 | 2-aminomuconate semialdehyde + H2O + NAD+ → 2-aminomuconate + 2 H+ + NADH | cytosol | 1.2.1.32 | - | -
HMR_4235 | 2-aminomuconate + H2O + NADPH → 2-oxoadipate + NADP+ + NH3 | cytosol | 1.5.1.- | - | -
HMR_4242 | glutaryl-CoA + H+ + ubiquinone → CO2 + crotonyl-CoA + ubiquinol | mitochondria | 1.3.8.6 | GCDH | 3081514
HMR_4243 | FAD + glutaryl-CoA + H+ → CO2 + crotonyl-CoA + FADH2 | mitochondria | 1.3.8.6 | GCDH | -
HMR_6707 | H+ + tryptophan → CO2 + tryptamine | cytosol | 4.1.1.28 | DDC | -
HMR_6713 | H2O + O2 + tryptamine → H+ + H2O2 + indole-3-acetaldehyde + NH3 | cytosol | 1.4.3.4, 1.4.3.22 | AOC1 or MAOB or MAOA | -
HMR_6714 | H2O + indole-3-acetaldehyde + NAD+ → 2 H+ + indoleacetate + NADH | cytosol | 1.2.1.3 | ALDH3A2 or ALDH2 or ALDH1B1 or ALDH9A1 or ALDH7A1 | -
HMR_6716 | 5-hydroxy-L-tryptophan + O2 → 5-hydroxy-N-formylkynurenine | cytosol | 1.13.11.52 | IDO1 or IDO2 | -
HMR_6717 | 5-hydroxy-N-formylkynurenine + H2O → 5-hydroxykynurenine + formate + H+ | cytosol | 3.5.1.9 | AFMID | -
HMR_6718 | 5-hydroxykynurenine + H+ → 5-hydroxykynurenamine + CO2 | cytosol | 4.1.1.28 | DDC | -
HMR_6719 | 5-hydroxykynurenamine + O2 → 4,6-dihydroxyquinoline + H+ + H2O2 + NH3 | cytosol | 1.4.3.4 | MAOB or MAOA | -
HMR_6736 | salsolinol + SAM → H+ + N-methylsalsolinol + SAH | cytosol | 2.1.1.6 | COMT or LRRC51 or TOMT | 10556560, 8891913, 10556560, 8891913, 10556560, 8891913, 10556560, 8891913
HMR_6740 | salsolinol-1-carboxylate → 1,2-dehydrosalsolinol + CO2 + 2 H+ | cytosol | 4.1.1.28 | DDC | 10556560, 8891913, 10556560, 8891913, 10556560, 8891913, 10556560, 8891913
HMR_6849 | 3,5-diiodo-L-thyronine + NADPH ⇌ 3-monoiodo-L-thyronine + iodide + NADP+ | endoplasmic reticulum | 1.97.1.10 | DIO2 or DIO1 | -
HMR_6841 | 3,5-diiodo-L-thyronine + iodide + NADP+ ⇌ NADPH + triiodothyronine | endoplasmic reticulum | 1.97.1.10 | DIO2 or DIO1 | -
L-Phenylalanine:Oxygen Oxidoreductase (Decarboxylating) | O2 + phenylalanine → 2-phenylacetamide + CO2 + H2O | cytosol | 1.11.1.7 | PRDX6 or EPX or PXDN or PXDNL or LPO | -
2-Phenylacetamide Amidohydrolase | 2-phenylacetamide + H2O → H+ + NH3 + phenylacetate | cytosol | 3.5.1.4 | FAAH2 | -
HMR_8794 | ATP + CoA + phenylacetate → AMP + phenylacetyl-CoA + PPi | cytosol | - | - | -
HMR_8795 | glutamine + phenylacetyl-CoA → CoA + phenylacetylglutamine | cytosol | - | - | -
HMR_8796 | glycine + phenylacetyl-CoA → CoA + phenylacetylglycine | cytosol | 2.3.1.13 | GLYAT | -
HMR_8539 | O2 + phenylalanine + tetrahydrobiopterin → 4alpha-hydroxytetrahydrobiopterin + tyrosine | cytosol | 1.14.16.1 | PAH | -
Thyroxine 5'-Deiodinase | 3,3-diiodo-L-thyronine + iodide + NADP+ ⇌ NADPH + triiodothyronine | cytosol | 1.97.1.10, 1.97.1.11 | DIO3 or DIO2 or DIO1 | -
L-Thyroxine Iodohydrolase (Reducing) | iodide + NADP+ + triiodothyronine ⇌ NADPH + thyroxine | cytosol | 1.97.1.10 | DIO2 or DIO1 | -
HMR_6829 | 3,3-diiodo-L-thyronine + PAPS → 3,3-diiodo-L-thyronine-4-O-sulfate + H+ + PAP | cytosol | 2.8.2.- | NDST1 or UST or CHST10 or CHST8 or SULT4A1 or CHST5 or HS6ST1 or NDST4 or CHST4 or CHST7 or HS2ST1 or CHST9 or GAL3ST2 or NDST3 or NDST2 or HS6ST2 or SULT1B1 or CHST2 or GAL3ST3 or CHST6 or HS6ST3 or GAL3ST4 or SULT1C4 or SULT1C2 | 10199779, 9463486, 8767510, 11397879, 12039030
HMR_6831 | 3,3-diiodo-L-thyronine-4-O-sulfate + H2O → 3,3-diiodo-L-thyronine + H+ + sulfate | cytosol | 3.1.6.2 | STS | 8767510, 2765556, 7263841, 11861502, 3988241
Thyroxine 5'-Deiodinase | 3,3-diiodo-L-thyronine + iodide + NADP+ ⇌ NADPH + reverse triiodthyronine | cytosol | 1.97.1.10 | DIO2 or DIO1 | -
HMR 6838 | PAPS + reverse triiodthyronine → 3,5,3-triiodothyronine-4-sulfate + H+ + PAP | cytosol | 2.8.2.- | SULT1B1 or SULT1C2 | 10199779, 9463486, 8767510, 11397879, 12039030
Steryl-Sulfatase | 3,5,3-triiodothyronine-4-sulfate + H2O → H+ + reverse triiodthyronine + sulfate | cytosol | 3.1.6.2 | STS | 3988241, 8767510, 2765556, 7263841, 11861502
HMR 6844 | 3,5-diiodo-L-thyronine + PAPS → 3,5-diiodo-L-thyronine-4-O-sulfate + H+ + PAP | cytosol | 2.8.2.- | SULT1B1 or SULT1C2 | 10199779, 9463486, 8767510, 11397879, 12039030
HMR_6845 | 3,5-diiodo-L-thyronine-4-O-sulfate + H2O → 3,5-diiodo-L-thyronine + H+ + sulfate | cytosol | 3.1.6.2 | STS | 3988241, 8767510, 2765556, 7263841, 11861502
HMR 6850 | 3-monoiodo-L-thyronine + PAPS → 3-monoiodo-L-thyronine-4-O-sulfate + H+ + PAP | cytosol | 2.8.2.- | SULT1B1 or SULT1C2 | 10199779, 9463486, 8767510, 11397879, 12039030
HMR_6851 | 3-monoiodo-L-thyronine-4-O-sulfate + H2O → 3-monoiodo-L-thyronine + H+ + sulfate | cytosol | 3.1.6.2 | STS | 3988241, 8767510, 2765556, 7263841, 11861502

Genes: PAH, IDO1, TDO2, IDO2, AFMID, KYNU, KMO, AADAT, KYAT3, KYAT1, ACMSD, GCDH, DDC, AOC1, MAOB, MAOA, ALDH3A2, ALDH2, ALDH1B1, ALDH9A1, ALDH7A1, GOT1, GOT2, TAT, HPD, TH, TYR, COMT, LRRC51, TOMT, DBH, PNMT, ALDH3B1, ALDH3A1, ALDH3B2, ALDH1A3, ADHFE1, ADH6, ADH1A, ADH7, ADH1B, ADH5, ADH4, ADH1C, AOC3, AOC2, IL4I1, HGD, GSTZ1, FAH, PRDX6, EPX, PXDN, PXDNL, LPO, MGST1, GSTO2, GSTP1, MGST2, GSTT2, GSTT2B, GSTM1, GSTM5, GSTM3, MGST3, GSTO1, HPGDS, GSTM4, GSTA4, GSTA3, GSTA5, GSTK1, GSTM2, GSTA1, GSTA2, MPO, TPO, CRYZ, DIO3, DIO2, DIO1, NDST1, UST, CHST10, CHST8, SULT4A1, CHST5, HS6ST1, NDST4, CHST4, CHST7, HS2ST1, CHST9, GAL3ST2, NDST3, NDST2, HS6ST2, SULT1B1, CHST2, GAL3ST3, CHST6, HS6ST3, GAL3ST4, SULT1C4, SULT1C2, STS, DCT, FAAH2, GLYAT

Subsystem: Phenylalanine, tyrosine and tryptophan biosynthesis